One subsystem of AGORA2 Streptococcus mitis SK616, a genome-scale metabolic model of Streptococcus mitis SK616, version 2.01: 24 reactions and 16 genes.

- (R)-2,3-Dihydroxy-3-methylbutanoate -> 3-methyl-2-oxobutanoate + Water in the cytosol. dihydroxy-acid dehydratase (2,3-dihydroxy-3-methylbutanoate) (EC 4.2.1.9), encoded by 1095735.3.1624.peg. MetaNetX MNXR68691.
- 3-Carboxy-3-hydroxy-4-methylpentanoate + Coenzyme A + proton <-> 3-methyl-2-oxobutanoate + Acetyl-CoA + Water in the cytosol. 3-methyl-2-oxobutanoate synthase (EC 2.3.3.13, 4.1.3.12), encoded by 1095735.3.175.peg. MetaNetX MNXR3135.
- 2-Oxoglutarate + L-valine <-> 3-methyl-2-oxobutanoate + L-glutamate in the cytosol. Valine Transaminase (EC 2.6.1.42, 2.6.1.6), encoded by 1095735.3.369_18.peg. KEGG R01214; MetaNetX MNXR96230.
- 2-Oxoglutarate + L-isoleucine <-> 3-methyl-2-oxopentanoate + L-glutamate in the cytosol. Isoleucine Transaminase (EC 2.6.1.42), encoded by 1095735.3.369_18.peg. Rhea 24804; KEGG R02199; MetaNetX MNXR96228.
- 3-methyl-2-oxopentanoate + Coenzyme A + Nicotinamide adenine dinucleotide -> 2-methylbutanoyl-CoA(4-) + Carbon dioxide + Nicotinamide adenine dinucleotide - reduced in the cytosol. 2-oxoisovalerate dehydrogenase (acylating; 3-methyl-2-oxopentanoate) (EC 1.2.1.25), no gene assigned. MetaNetX MNXR79602.
- 2-Oxoglutarate + L-leucine <-> 4-methyl-2-oxopentanoate + L-glutamate in the cytosol. Leucine Transaminase (EC 2.6.1.42, 2.6.1.6, 2.6.1.67), encoded by 1095735.3.369_18.peg. Rhea 18324; KEGG R01090; MetaNetX MNXR96229.
- 4-methyl-2-oxopentanoate + Coenzyme A + Nicotinamide adenine dinucleotide <-> Carbon dioxide + Isovaleryl-CoA + Nicotinamide adenine dinucleotide - reduced in the cytosol. 2-oxoisovalerate dehydrogenase (acylating; 4-methyl-2-oxopentaoate) (EC 1.2.1.25), no gene assigned. MetaNetX MNXR3955.
- D-erythro-3-Methylmalate + Nicotinamide adenine dinucleotide -> 2-Oxobutanoate + Carbon dioxide + Nicotinamide adenine dinucleotide - reduced in the cytosol. (2R,3S)-3-methylmalate:NAD+ oxidoreductase, encoded by 1095735.3.176.peg.
- 2-Oxobutanoate + Hydroxy ethyl Thiamin diphosphate <-> (S)-2-Aceto-2-hydroxybutanoate + Thiamine diphosphate in the cytosol. (S)-2-Aceto-2-hydroxybutanoate pyruvate-lyase (carboxylating) (EC 2.2.1.6), encoded by 1095735.3.1564_7.peg or 1095735.3.1565_6.peg. MetaNetX MNXR79679.
- (S)-2-Aceto-2-hydroxybutanoate <-> (R)-3-Hydroxy-3-methyl-2-oxopentanoate in the cytosol. (S)-2-Aceto-2-hydroxybutanoate isomerase (EC 1.1.1.86, 5.4.99.3), encoded by (ilvC [WP_000290683.1] or HMPREF1045_RS10720) or (ilvC [WP_000290683.1] or HMPREF1045_RS10720). MetaNetX MNXR76597.
- (R)-2,3-Dihydroxy-3-methylpentanoate + Nicotinamide adenine dinucleotide phosphate <-> (R)-3-Hydroxy-3-methyl-2-oxopentanoate + proton + Nicotinamide adenine dinucleotide phosphate - reduced in the cytosol. (R)-2,3-Dihydroxy-3-methylpentanoate:NADP+ oxidoreductase (EC 1.1.1.86), encoded by (ilvC [WP_000290683.1] or HMPREF1045_RS10720) or (ilvC [WP_000290683.1] or HMPREF1045_RS10720). MetaNetX MNXR83171.
- (S)-2-Aceto-2-hydroxybutanoate + proton + Nicotinamide adenine dinucleotide phosphate - reduced <-> (R)-2,3-Dihydroxy-3-methylpentanoate + Nicotinamide adenine dinucleotide phosphate in the cytosol. ketol-acid reductoisomerase (2-Acetolactate) (EC 1.1.1.86), encoded by 1095735.3.1563.peg.
- (R)-2,3-Dihydroxy-3-methylpentanoate -> 3-methyl-2-oxopentanoate + Water in the cytosol. Dihydroxy-acid dehydratase (2,3-dihydroxy-3-methylpentanoate) (EC 4.2.1.9), encoded by 1095735.3.1624.peg. MetaNetX MNXR79704.
- proton + Pyruvate + Thiamine diphosphate -> Carbon dioxide + Hydroxy ethyl Thiamin diphosphate in the cytosol. pyruvatethiamin diphosphate acetaldehydetransferase (EC 2.2.1.6), encoded by (HMPREF1045_RS10730 and (HMPREF1045_RS10725 or ilvN [WP_001253803.1])) or WP_000411735.1. MetaNetX MNXR73600.
- (S)-2-Acetolactate + Thiamine diphosphate <-> Hydroxy ethyl Thiamin diphosphate + Pyruvate in the cytosol. 2-Acetolactate pyruvate-lyase (carboxylating) (EC 2.2.1.6), encoded by 1095735.3.1564_7.peg or 1095735.3.1565_6.peg. MetaNetX MNXR70454.
- proton + 2 Pyruvate -> (S)-2-Acetolactate + Carbon dioxide in the cytosol. acetolactate synthase (EC 2.2.1.6), encoded by WP_000411735.1. MetaNetX MNXR68259.
- (S)-2-Acetolactate <-> 2-Oxo-3-hydroxyisovalerate in the cytosol. (S)-2-Acetolactate isomerase (EC 5.4.99.3, 1.1.1.86), encoded by 1095735.3.1563.peg. MetaNetX MNXR74397.
- (R)-2,3-Dihydroxy-3-methylbutanoate + Nicotinamide adenine dinucleotide phosphate <-> 2-Oxo-3-hydroxyisovalerate + proton + Nicotinamide adenine dinucleotide phosphate - reduced in the cytosol. ketol-acid reductoisomerase (2,3-dihydroxy-3-methylbutanoate) (EC 1.1.1.86), encoded by 1095735.3.1563.peg. MetaNetX MNXR74267.
- (R)-2,3-Dihydroxy-3-methylbutanoate + Nicotinamide adenine dinucleotide phosphate <-> (S)-2-Acetolactate + proton + Nicotinamide adenine dinucleotide phosphate - reduced in the cytosol. ketol-acid reductoisomerase (2,3-dihydroxy-3-methylbutanoate) (EC 1.1.1.86), encoded by 1095735.3.1563.peg. MetaNetX MNXR69294.
- 3-Carboxy-2-hydroxy-4-methylpentanoate + Nicotinamide adenine dinucleotide <-> 3-Carboxy-4-methyl-2-oxopentanoate + proton + Nicotinamide adenine dinucleotide - reduced in the cytosol. 3-isopropylmalate dehydrogenase (EC 1.1.1.85), encoded by 1095735.3.176.peg. MetaNetX MNXR3132.
- 3-Carboxy-4-methyl-2-oxopentanoate + proton -> 4-methyl-2-oxopentanoate + Carbon dioxide in the cytosol. 2-Oxo-4-methyl-3-carboxypentanoate decarboxylation (EC 1.1.1.85), no gene assigned. MetaNetX MNXR3962.
- 3-Carboxy-2-hydroxy-4-methylpentanoate <-> 2-Isopropylmaleate + Water in the cytosol. 3-isopropylmalate dehydratase (EC 4.2.1.33), encoded by 1095735.3.178_15.peg or 1095735.3.179_16.peg. MetaNetX MNXR3134.
- 2-Isopropylmaleate + Water <-> 3-Carboxy-3-hydroxy-4-methylpentanoate in the cytosol. 2-isopropylmalate hydratase (EC 4.2.1.33), encoded by 1095735.3.178_15.peg or 1095735.3.179_16.peg. MetaNetX MNXR3133.
- L-erythro-3-Methylmalyl-CoA <-> Water + proton + Mesaconyl-CoA in the cytosol. (2R,3S)-2-methylmalyl-CoA hydro-lyase (2-methylfumaryl-CoA-forming), encoded by WP_000400077.1.

Subsystem: Valine, leucine, and isoleucine metabolism